A KEGG organism pathway
Organism: Microbacterium sp. CGR1 (Prokaryotes > Bacteria > Actinomycetota > Microbacterium)
The steps and any description are KEGG's general ones. This genome's genes are matched to them by orthology.

[Reaction sequence 1]
Step 1: D-Fructose 6-phosphate => D-Glucosamine 6-phosphate. L-Glutamine + D-Fructose 6-phosphate <=> L-Glutamate + D-Glucosamine 6-phosphate (R00768, EC 2.6.1.16). Catalysed by glutamine---fructose-6-phosphate transaminase (isomerizing): AKG07_16915.
Step 2: D-Glucosamine 6-phosphate <=> alpha-D-Glucosamine 1-phosphate. alpha-D-Glucosamine 1-phosphate <=> D-Glucosamine 6-phosphate (R02060, EC 5.4.2.10). Catalysed by phosphoglucosamine mutase: AKG07_16900.
Step 3: alpha-D-Glucosamine 1-phosphate => N-Acetyl-alpha-D-glucosamine 1-phosphate. Acetyl-CoA + alpha-D-Glucosamine 1-phosphate <=> CoA + N-Acetyl-alpha-D-glucosamine 1-phosphate (R05332, EC 2.3.1.157). Catalysed by bifunctional UDP-N-acetylglucosamine pyrophosphorylase / glucosamine-1-phosphate N-acetyltransferase: glmU (AKG07_07095).
Step 4: N-Acetyl-alpha-D-glucosamine 1-phosphate => UDP-N-acetyl-alpha-D-glucosamine. UTP + N-Acetyl-alpha-D-glucosamine 1-phosphate <=> Diphosphate + UDP-N-acetyl-alpha-D-glucosamine (R00416, EC 2.7.7.23). Catalysed by bifunctional UDP-N-acetylglucosamine pyrophosphorylase / glucosamine-1-phosphate N-acetyltransferase: glmU.
Step 5: UDP-N-acetyl-alpha-D-glucosamine => UDP-N-acetyl-3-(1-carboxyvinyl)-D-glucosamine. Phosphoenolpyruvate + UDP-N-acetyl-alpha-D-glucosamine <=> UDP-N-acetyl-3-(1-carboxyvinyl)-D-glucosamine + Orthophosphate (R00660, EC 2.5.1.7). Catalysed by UDP-N-acetylglucosamine 1-carboxyvinyltransferase: AKG07_02955.
Step 6: UDP-N-acetyl-3-(1-carboxyvinyl)-D-glucosamine => UDP-N-acetylmuramate. UDP-N-acetylmuramate + NAD+ <=> UDP-N-acetyl-3-(1-carboxyvinyl)-D-glucosamine + NADH + H+ (R03191, EC 1.3.1.98). Catalysed by UDP-N-acetylmuramate dehydrogenase: AKG07_08440. Alternatively: UDP-N-acetylmuramate + NADP+ <=> UDP-N-acetyl-3-(1-carboxyvinyl)-D-glucosamine + NADPH + H+ (R03192, EC 1.3.1.98). Catalysed by UDP-N-acetylmuramate dehydrogenase: AKG07_08440.

[Reaction sequence 2]
Step 1: alpha-D-Glucose => alpha-D-Glucose 6-phosphate. ATP + alpha-D-Glucose <=> ADP + alpha-D-Glucose 6-phosphate (R01786, EC 2.7.1.2). Catalysed by glucokinase: AKG07_09880; glucokinase: AKG07_00030, AKG07_13285, AKG07_17380. Alternatively: Polyphosphate + alpha-D-Glucose <=> Polyphosphate + alpha-D-Glucose 6-phosphate (R02189, EC 2.7.1.63). Catalysed by polyphosphate glucokinase: AKG07_04550.
Step 2: alpha-D-Glucose 6-phosphate <=> D-Glucose 1-phosphate. D-Glucose 1-phosphate <=> alpha-D-Glucose 6-phosphate (R00959, EC 5.4.2.2). Catalysed by phosphoglucomutase: AKG07_10145.
Step 3: D-Glucose 1-phosphate <=> UDP-glucose. UTP + D-Glucose 1-phosphate <=> Diphosphate + UDP-glucose (R00289, EC 2.7.7.9). Catalysed by UTP--glucose-1-phosphate uridylyltransferase: AKG07_07525.

[Reaction sequence 3]
Step 1: D-Fructose 6-phosphate <=> D-Mannose 6-phosphate. D-Mannose 6-phosphate <=> D-Fructose 6-phosphate (R00772, EC 5.3.1.8). Catalysed by mannose-6-phosphate isomerase: AKG07_01520, AKG07_17125.
Step 2: D-Mannose 6-phosphate <=> D-Mannose 1-phosphate (R01818, EC 5.4.2.8). Catalysed by phosphomannomutase: AKG07_06885.
Step 3: D-Mannose 1-phosphate <=> GDP-mannose. GTP + D-Mannose 1-phosphate <=> Diphosphate + GDP-mannose (R00885, EC 2.7.7.13). Catalysed by mannose-1-phosphate guanylyltransferase: AKG07_06985.

[Reaction sequence 4]
Step 1: alpha-D-Galactose => alpha-D-Galactose 1-phosphate. ATP + alpha-D-Galactose <=> ADP + alpha-D-Galactose 1-phosphate (R01092, EC 2.7.1.6). Catalysed by galactokinase: AKG07_10190.
Step 2: alpha-D-Galactose 1-phosphate <=> UDP-alpha-D-galactose. UDP-glucose + alpha-D-Galactose 1-phosphate <=> D-Glucose 1-phosphate + UDP-alpha-D-galactose (R00955, EC 2.7.7.12). Catalysed by UDPglucose--hexose-1-phosphate uridylyltransferase: AKG07_10185.

[Reaction sequence 5]
Step 1: UDP-glucose <=> UDP-alpha-D-galactose (R00291, EC 5.1.3.2). Catalysed by UDP-glucose 4-epimerase: AKG07_10195.
Step 2: UDP-alpha-D-galactose <=> UDP-alpha-D-galactofuranose (R00505, EC 5.4.99.9). Catalysed by UDP-galactopyranose mutase: AKG07_01450.

[Further reactions]
* 1,6-Anhydro-N-acetyl-beta-muramate => N-Acetylmuramic acid 6-phosphate. ATP + 1,6-Anhydro-N-acetyl-beta-muramate + H2O <=> ADP + N-Acetylmuramic acid 6-phosphate (R12755, EC 2.7.1.170). Catalysed by anhydro-N-acetylmuramic acid kinase: AKG07_11245.
* UDP-glucose => UDP-glucuronate. UDP-glucose + H2O + 2 NAD+ <=> UDP-glucuronate + 2 NADH + 2 H+ (R00286, EC 1.1.1.22). Catalysed by UDPglucose 6-dehydrogenase: AKG07_08675.
* D-Glucosamine 6-phosphate => D-Fructose 6-phosphate. D-Glucosamine 6-phosphate + H2O <=> D-Fructose 6-phosphate + Ammonia (R00765, EC 3.5.99.6). Catalysed by glucosamine-6-phosphate deaminase: AKG07_00035, AKG07_17385.
* N-Acetyl-D-glucosamine 6-phosphate => D-Glucosamine 6-phosphate. N-Acetyl-D-glucosamine 6-phosphate + H2O <=> D-Glucosamine 6-phosphate + Acetate (R02059, EC 3.5.1.25). Catalysed by N-acetylglucosamine-6-phosphate deacetylase: AKG07_00060.
* Chitobiose => N-Acetyl-D-glucosamine. Chitobiose + H2O <=> 2 N-Acetyl-D-glucosamine (R00022, EC 3.2.1.52). Catalysed by beta-N-acetylhexosaminidase: AKG07_16635; hexosaminidase: AKG07_00020, AKG07_00065, AKG07_17370.
* N-Acetylmuramic acid 6-phosphate <=> N-Acetyl-D-glucosamine 6-phosphate. (R)-Lactate + N-Acetyl-D-glucosamine 6-phosphate <=> N-Acetylmuramic acid 6-phosphate + H2O (R08555, EC 4.2.1.126). Catalysed by N-acetylmuramic acid 6-phosphate etherase: AKG07_00425.
* alpha-D-Glucose 6-phosphate <=> beta-D-Fructose 6-phosphate (R02740, EC 5.3.1.9). Catalysed by glucose-6-phosphate isomerase: AKG07_05285, AKG07_07500; glucose-6-phosphate isomerase, archaeal: AKG07_10820.
* alpha-D-Glucose 6-phosphate <=> D-Fructose 6-phosphate (R13199, EC 5.3.1.9). Catalysed by glucose-6-phosphate isomerase: AKG07_05285, AKG07_07500; glucose-6-phosphate isomerase, archaeal: AKG07_10820.
* D-Glucose 1-phosphate <=> ADP-glucose. ATP + D-Glucose 1-phosphate <=> Diphosphate + ADP-glucose (R00948, EC 2.7.7.27). Catalysed by glucose-1-phosphate adenylyltransferase: AKG07_05125.
* D-Glucose 1-phosphate => dTDP-glucose. dTTP + D-Glucose 1-phosphate <=> Diphosphate + dTDP-glucose (R02328, EC 2.7.7.24). Catalysed by glucose-1-phosphate thymidylyltransferase: AKG07_01425.
* 1,4-beta-D-Xylan => D-Xylose. D-Xylose + 1,4-beta-D-Xylan <=> 1,4-beta-D-Xylan + H2O (R01433, EC 3.2.1.37). Catalysed by xylan 1,4-beta-xylosidase: AKG07_11835.
* UDP-L-arabinose <=> UDP-L-arabinofuranose (R09009, EC 5.4.99.9). Catalysed by UDP-galactopyranose mutase: AKG07_01450.
* Arabinan => L-Arabinose. Arabinan + H2O <=> Arabinan + L-Arabinose (R01762, EC 3.2.1.55). Catalysed by alpha-L-arabinofuranosidase: AKG07_10770.
* D-Fructose => D-Fructose 6-phosphate. ATP + D-Fructose <=> ADP + D-Fructose 6-phosphate (R00760, EC 2.7.1.4). Catalysed by fructokinase: AKG07_14085, AKG07_16685.

The pathway described above: Amino sugar and nucleotide sugar metabolism - Microbacterium sp. CGR1
KEGG pathway mim00520
Class: Metabolism > Glycan biosynthesis and metabolism

[Modules complete in this genome]
* UDP-Glc biosynthesis, Glc => UDP-Glc (M00549)
* UDP-Gal biosynthesis, Gal => UDP-Gal (M00554)
* UDP-GlcNAc biosynthesis, prokaryotes, Fru-6P => UDP-GlcNAc (M00909)
* UDP-MurNAc biosynthesis, Fru-6P => UDP-MurNAc (M00995)
* UDP-Galf biosynthesis, UDP-Glc => UDP-Galf (M01004)
* GDP-Man biosynthesis, Fru-6P => GDP-Man (M01000)
